# Cardiolipin Biosynthesis CL(16:0/18:2(9Z,12Z)/22:6(4Z,7Z,10Z,13Z,16Z,19Z)/20:2(11Z,14Z)) (SMP0206659)

Organism: Homo sapiens
Category: Metabolic

## Description
Cardiolipin (CL) is an important component of the inner mitochondrial membrane where it constitutes about 20% of the total lipid composition. It is essential for the optimal function of numerous enzymes that are involved in mitochondrial energy metabolism (Wikipedia). Cardiolipin biosynthesis occurs mainly in the mitochondria, but there also exists an alternative synthesis route for CDP-diacylglycerol that takes place in the endoplasmic reticulum. This second route may supplement this pathway. All membrane-localized enzymes are coloured dark green in the image. First, dihydroxyacetone phosphate (or glycerone phosphate) from glycolysis is used by the cytosolic enzyme glycerol-3-phosphate dehydrogenase [NAD(+)] to synthesize sn-glycerol 3-phosphate. Second, the mitochondrial outer membrane enzyme glycerol-3-phosphate acyltransferase esterifies an acyl-group to the sn-1 position of sn-glycerol 3-phosphate to form 1-acyl-sn-glycerol 3-phosphate (lysophosphatidic acid or LPA). Third, the enzyme 1-acyl-sn-glycerol-3-phosphate acyltransferase converts LPA into phosphatidic acid (PA or 1,2-diacyl-sn-glycerol 3-phosphate) by esterifying an acyl-group to the sn-2 position of the glycerol backbone. PA is then transferred to the inner mitochondrial membrane to continue cardiolipin synthesis. Fourth, magnesium-dependent phosphatidate cytidylyltransferase catalyzes the conversion of PA into CDP-diacylglycerol. Fifth, CDP-diacylglycerol--glycerol-3-phosphate 3-phosphatidyltransferase synthesizes phosphatidylglycerophosphate (PGP). Sixth, phosphatidylglycerophosphatase and protein-tyrosine phosphatase dephosphorylates PGP to form phosphatidylglycerol (PG). Last, cardiolipin synthase catalyzes the synthesis of cardiolipin by transferring a phosphatidyl group from a second CDP-diacylglycerol to PG. It requires a divalent metal cation cofactor.

## Reactions among these elements
1. Dihydroxyacetone phosphate + NADH => Glycerol 3-phosphate + NAD; enzyme: Glycerol-3-phosphate dehydrogenase [NAD(+)], cytoplasmic (GPD1)
2. LysoPA(16:0/0:0) + Linoleoyl-CoA => PA(16:0/18:2(9Z,12Z)) + Coenzyme A; enzyme: 1-Acyl-sn-glycerol-3-phosphate acyltransferase epsilon (AGPAT5)
3. Cytidine triphosphate + PA(16:0/18:2(9Z,12Z)) => Pyrophosphate + CDP-DG(16:0/18:2(9Z,12Z)); enzyme: Phosphatidate cytidylyltransferase 2 (CDS2)
4. CDP-DG(16:0/18:2(9Z,12Z)) + Glycerol 3-phosphate => PGP(16:0/18:2(9Z,12Z)) + Cytidine monophosphate; enzyme: CDP-diacylglycerol--glycerol-3-phosphate 3-phosphatidyltransferase, mitochondrial (PGS1)

## Proteins
Glycerol-3-phosphate dehydrogenase [NAD(+)], cytoplasmic (GPD1, P21695); 1-Acyl-sn-glycerol-3-phosphate acyltransferase epsilon (AGPAT5, Q9NUQ2); Phosphatidate cytidylyltransferase 2 (CDS2, O95674); CDP-diacylglycerol--glycerol-3-phosphate 3-phosphatidyltransferase, mitochondrial (PGS1, Q32NB8); Phosphatidylglycerophosphatase and protein-tyrosine phosphatase 1 (PTPMT1, Q8WUK0); Cardiolipin synthase (CRLS1, Q9UJA2); Glycerol-3-phosphate acyltransferase

## Genes in the diagram
GPAM

## Metabolites
CDP-DG(16:0/18:2(9Z,12Z)); CDP-DG(22:6(4Z,7Z,10Z,13Z,16Z,19Z)/20:2(11Z,14Z)); Coenzyme A; Cytidine monophosphate; Cytidine triphosphate; Dihydroxyacetone phosphate; Glycerol 3-phosphate; Hydrogen Ion; Linoleoyl-CoA; LysoPA(16:0/0:0); NAD; NADH; PA(16:0/18:2(9Z,12Z)); PG(16:0/16:0); PGP(16:0/18:2(9Z,12Z)); Phosphate; Pyrophosphate; Water

## References
PMID 16678169, PMID 21173190, PMID 22409430, PMID 18238778, PMID 24549054, PMID 7772607, PMID 14702039, PMID 17974005